LF82 (PaulineGHG/aucomana): glycolysis V (Pyrococcus)
Organism: an organism or community that the file does not name
7 reactions and 16 genes.

1. enolase
   2-phospho-D-glycerate <=> H2O + phosphoenolpyruvate  (cytosol)
   Genes: (LF82_2028) or (LF82_0562) or (LF82_2027)

2. Pyruvate kinase II
   H+ + ADP + phosphoenolpyruvate => pyruvate + ATP  (cytosol)
   Genes: (LF82_1789) or (LF82_1790)

3. Phosphoenolpyruvate synthase
   H2O + ATP + pyruvate <=> 2 H+ + phosphate + phosphoenolpyruvate + AMP  (cytosol)
   Genes: LF82_1709

4. phosphoglycerate mutase gpmB
   2-phospho-D-glycerate <=> 3-phospho-D-glycerate  (cytosol)
   Genes: (LF82_0917) or (LF82_0916) or (LF82_3719)

5. Fructose-bisphosphate aldolase
   β-D-fructose 1,6-bisphosphate <=> glycerone phosphate + D-glyceraldehyde 3-phosphate  (cytosol)
   Genes: (LF82_0623) or (LF82_0624) or (LF82_566) or (LF82_2895) or (LF82_538)

6. Triosephosphate isomerase
   D-glyceraldehyde 3-phosphate <=> glycerone phosphate  (cytosol)
   Genes: LF82_2292

7. glucose-6-phosphate isomerase
   D-glucopyranose 6-phosphate <=> β-D-fructofuranose 6-phosphate  (cytosol)
   Genes: LF82_1629

Genes: LF82_2028, LF82_0562, LF82_2027, LF82_0917, LF82_0916, LF82_3719, LF82_0623, LF82_0624, LF82_566, LF82_2895, LF82_538, LF82_1789, LF82_1790, LF82_1709, LF82_1629, LF82_2292